EMBL GEMs Rhodovulum sulfidophilum AB26: Transport, Outer Membrane Porin
Organism: Rhodovulum sulfidophilum AB26
74 reactions and 4 genes.
The model file names no subsystems; reactions are grouped by the subsystem or pathway that their identifiers have in BiGG, VMH, KEGG or MetaCyc, so a group may be only a fragment of its pathway.

1. 23cAMP transport via diffusion (extracellular to periplasm)
   2',3'-Cyclic AMP [extracellular space] <-> 2',3'-Cyclic AMP [periplasm]

2. 23cCMP transport via diffusion (extracellular to periplasm)
   2',3'-Cyclic CMP [extracellular space] <-> 2',3'-Cyclic CMP [periplasm]

3. 23cGMP transport via diffusion (extracellular to periplasm)
   2',3'-Cyclic GMP [extracellular space] <-> 2',3'-Cyclic GMP [periplasm]

4. 23cUMP transport via diffusion (extracellular to periplasm)
   2',3'-Cyclic UMP [extracellular space] <-> 2',3'-Cyclic UMP [periplasm]

5. 3 hydroxyphenylacetic acid transport via diffusion extracellular to periplasm
   3 Hydroxyphenylacetic acid [extracellular space] <-> 3 Hydroxyphenylacetic acid [periplasm]

6. LalaDgluMdap (tripeptide) transport via diffusion (extracellular to periplasm)
   L-alanine-D-glutamate-meso-2,6-diaminoheptanedioate [extracellular space] <-> L-alanine-D-glutamate-meso-2,6-diaminoheptanedioate [periplasm]

7. LalaDgluMdapDala (pentapeptide) transport via diffusion (extracellular to periplasm)
   L-alanine-D-glutamate-meso-2,6-diaminoheptanedioate-D-alanine [extracellular space] <-> L-alanine-D-glutamate-meso-2,6-diaminoheptanedioate-D-alanine [periplasm]

8. Acetoacetate transport via diffusion (extracellular to periplasm)
   Acetoacetate [extracellular space] <-> Acetoacetate [periplasm]

9. Acetate transport via diffusion (extracellular to periplasm)
   Acetate [extracellular space] <-> Acetate [periplasm]
   Genes: WP_075784286.1 or WP_075786815.1

10. Agmatine transport via diffusion (extracellular to periplasm)
   Agmatine [extracellular space] <-> Agmatine [periplasm]

11. L-alanine transport via diffusion (extracellular to periplasm)
   L-Alanine [extracellular space] <-> L-Alanine [periplasm]

12. GlcNAc-anhMurNAc transport via diffusion (extracellular to periplasm)
   N-Acetyl-D-glucosamine(anhydrous)N-Acetylmuramic acid [extracellular space] <-> N-Acetyl-D-glucosamine(anhydrous)N-Acetylmuramic acid [periplasm]

13. Arsenite transport via diffusion (extracellular to periplasm)
   Arsenite [extracellular space] <-> Arsenite [periplasm]

14. L-aspartate transport via diffusion (extracellular to periplasm)
   L-Aspartate [extracellular space] <-> L-Aspartate [periplasm]

15. Butyrate transport via diffusion (extracellular to periplasm)
   Butyrate (n-C4:0) [extracellular space] <-> Butyrate (n-C4:0) [periplasm]
   Genes: WP_075784286.1 or WP_075786815.1

16. Calcium (Ca+2) transport via diffusion (extracellular to periplasm), EC 3.6.3.8
   Calcium [extracellular space] <-> Calcium [periplasm]
   Genes: WP_075784286.1 or WP_075786815.1

17. Cadmium (Cd+2) transport via diffusion (extracellular to periplasm)
   Cadmium [extracellular space] <-> Cadmium [periplasm]
   Genes: WP_075784286.1 or WP_075786815.1

18. Choline transport via diffusion (extracellular to periplasm)
   Choline [extracellular space] <-> Choline [periplasm]

19. Chloride (Cl-1) transport via diffusion (extracellular to periplasm)
   Chloride [extracellular space] <-> Chloride [periplasm]
   Genes: WP_075784286.1 or WP_075786815.1

20. CO2 transport via diffusion (extracellular to periplasm)
   CO2 [extracellular space] <-> CO2 [periplasm]
   Genes: WP_075784286.1 or WP_075786815.1

21. Cobalt (Co+2) transport via diffusion (extracellular to periplasm)
   Co2+ [extracellular space] <-> Co2+ [periplasm]
   Genes: WP_075784286.1 or WP_075786815.1

22. Copper (Cu+2) transport via diffusion (extracellular to periplasm)
   Cu2+ [extracellular space] <-> Cu2+ [periplasm]
   Genes: WP_075784286.1 or WP_075786815.1

23. Copper (Cu+1) transport via diffusion (extracellular to periplasm)
   Cu+ [extracellular space] <-> Cu+ [periplasm]
   Genes: WP_075784286.1 or WP_075786815.1

24. Decanoate transport via diffusion (extracellular to periplasm)
   Decanoate (n-C10:0) [extracellular space] <-> Decanoate (n-C10:0) [periplasm]

25. Ethanolamine transport via diffusion (extracellular)
   Ethanolamine [extracellular space] <-> Ethanolamine [periplasm]

26. Ethanol transport via diffusion (extracellular to periplasm)
   Ethanol [extracellular space] <-> Ethanol [periplasm]
   Genes: WP_075784286.1 or WP_075786815.1

27. Iron (II) transport via diffusion (extracellular to periplasm)
   Fe2+ [extracellular space] <-> Fe2+ [periplasm]
   Genes: WP_075784286.1 or WP_075786815.1

28. Iron (III) transport via diffusion (extracellular to periplasm)
   Fe3+ [extracellular space] <-> Fe3+ [periplasm]
   Genes: WP_075784286.1 or WP_075786815.1

29. Formate transport via diffusion (extracellular to periplasm)
   Formate [extracellular space] <-> Formate [periplasm]
   Genes: WP_075784286.1 or WP_075786815.1

30. Glycero-3-phosphocholine transport via diffusion (extracellular to periplasm)
   Sn-Glycero-3-phosphocholine [extracellular space] <-> Sn-Glycero-3-phosphocholine [periplasm]

31. Glycero-3-phospho-1-inositol transport via diffusion (extracellular to periplasm)
   Sn-Glycero-3-phospho-1-inositol [extracellular space] <-> Sn-Glycero-3-phospho-1-inositol [periplasm]

32. Glycerophosphserine transport via diffusion (extracellular to periplasm)
   Glycerophosphoserine [extracellular space] <-> Glycerophosphoserine [periplasm]

33. D-galactose transport via diffusion (extracellular to periplasm)
   D-Galactose [extracellular space] <-> D-Galactose [periplasm]

34. D-galacturonate transport via diffusion (extracellular to periplasm)
   D-Galacturonate [extracellular space] <-> D-Galacturonate [periplasm]
   Genes: WP_075784286.1 or WP_075786815.1

35. D-glucuronat transport via diffusion (extracellular to periplasm)
   D-Glucuronate [extracellular space] <-> D-Glucuronate [periplasm]
   Genes: WP_075784286.1 or WP_075786815.1

36. Glycine betaine transport via diffusion (extracellular to periplasm)
   Glycine betaine [extracellular space] <-> Glycine betaine [periplasm]

37. Glycerol-2-phosphate transport via diffusion (extracellular to periplasm)
   Glycerol 2-phosphate [extracellular space] <-> Glycerol 2-phosphate [periplasm]

38. Glycerol transport via diffusion (extracellular to periplasm)
   Glycerol [extracellular space] <-> Glycerol [periplasm]
   Genes: WP_075784286.1 or WP_075786815.1

39. Glycine transport via diffusion (extracellular to periplasm)
   Glycine [extracellular space] <-> Glycine [periplasm]

40. H2O transport via diffusion (extracellular to periplasm)
   H2O [extracellular space] <-> H2O [periplasm]
   Genes: WP_075784286.1 or WP_075785434.1 or WP_075786241.1 or WP_075786815.1 (can also be spontaneous)

41. Hydrogen transport via diffusion (extracellular to periplasm)
   H2 [extracellular space] <-> H2 [periplasm]
   Genes: WP_075784286.1 or WP_075786815.1

42. Mercury (Hg+2) transport via diffusion (extracellular to periplasm)
   Hg2+ [extracellular space] <-> Hg2+ [periplasm]

43. L-histidine transport via diffusion (extracellular to periplasm)
   L-Histidine [extracellular space] <-> L-Histidine [periplasm]

44. Proton transport via diffusion (extracellular to periplasm)
   H+ [extracellular space] <-> H+ [periplasm]
   Genes: WP_075784286.1 or WP_075786815.1

45. Hypoxanthine transport via diffusion (extracellular to periplasm)
   Hypoxanthine [extracellular space] <-> Hypoxanthine [periplasm]
   Genes: WP_075784286.1 or WP_075786815.1

46. L-isoleucine transport via diffusion (extracellular to periplasm)
   L-Isoleucine [extracellular space] <-> L-Isoleucine [periplasm]
   Genes: WP_075784286.1 or WP_075786815.1

47. Indole transport via diffusion (extracellular to periplasm)
   Indole [extracellular space] <-> Indole [periplasm]

48. Inositol transport via diffusion (extracellular to periplasm)
   Myo-Inositol [extracellular space] <-> Myo-Inositol [periplasm]

49. Potassium transport via diffusion (extracellular to periplasm)
   Potassium [extracellular space] <-> Potassium [periplasm]
   Genes: WP_075784286.1 or WP_075786815.1

50. L-leucine transport via diffusion (extracellular to periplasm)
   L-Leucine [extracellular space] <-> L-Leucine [periplasm]
   Genes: WP_075784286.1 or WP_075786815.1

51. L-lysine transport via diffusion (extracellular to periplasm)
   L-Lysine [extracellular space] <-> L-Lysine [periplasm]
   Genes: WP_075784286.1 or WP_075786815.1

52. Methanol transport via diffusion (extracellular to periplasm)
   Methanol [extracellular space] <-> Methanol [periplasm]
   Genes: WP_075784286.1 or WP_075786815.1

53. L-methionine transport via diffusion (extracellular to periplasm)
   L-Methionine [extracellular space] <-> L-Methionine [periplasm]

54. Magnesium (Mg+2) transport via diffusion (extracellular to periplasm)
   Magnesium [extracellular space] <-> Magnesium [periplasm]
   Genes: WP_075784286.1 or WP_075786815.1

55. Manganese (Mn+2) transport via diffusion (extracellular to periplasm)
   Mn2+ [extracellular space] <-> Mn2+ [periplasm]
   Genes: WP_075784286.1 or WP_075786815.1

56. Molybdate transport via diffusion (extracellular to periplasm)
   Molybdate [extracellular space] <-> Molybdate [periplasm]
   Genes: WP_075784286.1 or WP_075786815.1

57. Sodium transport via diffusion (extracellular to periplasm)
   Sodium [extracellular space] <-> Sodium [periplasm]
   Genes: WP_075784286.1 or WP_075786815.1

58. Ammonia transport via diffusion (extracellular to periplasm)
   Ammonium [extracellular space] <-> Ammonium [periplasm]
   Genes: WP_075784286.1 or WP_075786815.1 (can also be spontaneous)

59. Nickel transport via diffusion (extracellular to periplasm)
   Nickel [extracellular space] <-> Nickel [periplasm]
   Genes: WP_075784286.1 or WP_075786815.1

60. Nitrite transport via diffusion (extracellular to periplasm)
   Nitrite [extracellular space] <-> Nitrite [periplasm]
   Genes: WP_075784286.1 or WP_075786815.1

61. Nitrate transport via diffusion (extracellular to periplasm)
   Nitrate [extracellular space] <-> Nitrate [periplasm]
   Genes: WP_075784286.1 or WP_075786815.1

62. Octanoate transport via diffusion (extracellular to periplasm)
   Octanoate (n-C8:0) [extracellular space] <-> Octanoate (n-C8:0) [periplasm]

63. Phosphate transport via diffusion (extracellular to periplasm)
   Phosphate [extracellular space] <-> Phosphate [periplasm]
   Genes: WP_075784286.1 or WP_075786815.1

64. Propionate transport via diffusion
   Propionate (n-C3:0) [extracellular space] <-> Propionate (n-C3:0) [periplasm]
   Genes: WP_075784286.1 or WP_075786815.1

65. L-Prolinylglycine transport via diffusion (extracellular to periplasm)
   L-Prolinylglycine [extracellular space] <-> L-Prolinylglycine [periplasm]

66. L-proline transport via diffusion (extracellular to periplasm)
   L-Proline [extracellular space] <-> L-Proline [periplasm]

67. Pyruvate transport via diffusion (extracellular to periplasm)
   Pyruvate [extracellular space] <-> Pyruvate [periplasm]
   Genes: WP_075784286.1 or WP_075786815.1

68. L-serine transport via diffusion (extracellular to periplasm)
   L-Serine [extracellular space] <-> L-Serine [periplasm]

69. Sulfite transport via diffusion (extracellular to periplasm)
   Sulfite [extracellular space] <-> Sulfite [periplasm]
   Genes: WP_075784286.1 or WP_075786815.1

70. Sulfate transport via diffusion (extracellular to periplasm)
   Sulfate [extracellular space] <-> Sulfate [periplasm]
   Genes: WP_075784286.1 or WP_075786815.1

71. Thiosulfate transport via diffusion (extracellular to periplasm)
   Thiosulfate [extracellular space] <-> Thiosulfate [periplasm]
   Genes: WP_075784286.1 or WP_075786815.1

72. Urea transport via diffusion (extracellular to periplasm)
   Urea [extracellular space] <-> Urea [periplasm]

73. L-valine transport via diffusion (extracellular to periplasm)
   L-Valine [extracellular space] <-> L-Valine [periplasm]
   Genes: WP_075784286.1 or WP_075786815.1

74. Zinc (Zn+2) transport via diffusion (extracellular to periplasm)
   Zinc [extracellular space] <-> Zinc [periplasm]
   Genes: WP_075784286.1 or WP_075786815.1

Genes: WP_075784286.1, WP_075786815.1, WP_075785434.1, WP_075786241.1